Biosynthesis of nucleotide sugars - Callorhinchus milii (elephant shark)
KEGG pathway cmk01250
Organism: Callorhinchus milii (elephant shark) (Eukaryotes > Animals > other Vertebrates > Cartilaginous fishes)
Projected from a reference pathway through KEGG orthologs, so not all of it need apply to this organism.
Class: Pathway map

## CMP-Neu5Ac/Neu5Gc biosynthesis, animals, UDP-GlcNAc => CMP-Neu5Ac => CMP-Neu5Gc (module M00955, complete in this genome)
1) UDP-N-acetyl-alpha-D-glucosamine => N-Acetyl-D-mannosamine. UDP-N-acetyl-alpha-D-glucosamine + H2O <=> N-Acetyl-D-mannosamine + UDP (R00414, EC 3.2.1.183). Catalysed by bifunctional UDP-N-acetylglucosamine 2-epimerase / N-acetylmannosamine kinase: gne (103177634).
2) N-Acetyl-D-mannosamine => N-Acetyl-D-mannosamine 6-phosphate. ATP + N-Acetyl-D-mannosamine <=> ADP + N-Acetyl-D-mannosamine 6-phosphate (R02705, EC 2.7.1.60). Catalysed by bifunctional UDP-N-acetylglucosamine 2-epimerase / N-acetylmannosamine kinase: gne.
3) N-Acetyl-D-mannosamine 6-phosphate => N-Acetylneuraminate 9-phosphate. N-Acetylneuraminate 9-phosphate + Orthophosphate <=> N-Acetyl-D-mannosamine 6-phosphate + Phosphoenolpyruvate + H2O (R04435, EC 2.5.1.56, 2.5.1.57). Catalysed by sialic acid synthase: nansa (103177631), 103177633.
4) N-Acetylneuraminate 9-phosphate => N-Acetylneuraminate. N-Acetylneuraminate 9-phosphate + H2O <=> N-Acetylneuraminate + Orthophosphate (R01805, EC 3.1.3.29). Catalysed by N-acylneuraminate-9-phosphatase: 103178930.
5) N-Acetylneuraminate <=> CMP-N-acetylneuraminate. CTP + N-Acetylneuraminate <=> Diphosphate + CMP-N-acetylneuraminate (R01117, EC 2.7.7.43). Catalysed by N-acylneuraminate/3-deoxy-D-glycero-D-galacto-nononate cytidylyltransferase: cmasa (103181066).
6) CMP-N-acetylneuraminate <=> CMP-N-glycoloylneuraminate. Reaction R01115. No gene is listed for this step.

## UDP-GlcNAc biosynthesis, eukaryotes, Fru-6P => UDP-GlcNAc (module M00892, complete in this genome)
1) D-Fructose 6-phosphate => D-Glucosamine 6-phosphate. L-Glutamine + D-Fructose 6-phosphate <=> L-Glutamate + D-Glucosamine 6-phosphate (R00768, EC 2.6.1.16). Catalysed by glutamine---fructose-6-phosphate transaminase (isomerizing): 103183757, 103185861, 103190263.
2) D-Glucosamine 6-phosphate => N-Acetyl-D-glucosamine 6-phosphate. Acetyl-CoA + D-Glucosamine 6-phosphate <=> CoA + N-Acetyl-D-glucosamine 6-phosphate (R02058, EC 2.3.1.4). Catalysed by glucosamine-phosphate N-acetyltransferase: gnpnat1 (103175249).
3) N-Acetyl-D-glucosamine 6-phosphate <=> N-Acetyl-alpha-D-glucosamine 1-phosphate (R08193, EC 5.4.2.3). Catalysed by phosphoacetylglucosamine mutase: pgm3 (103178892).
4) N-Acetyl-alpha-D-glucosamine 1-phosphate => UDP-N-acetyl-alpha-D-glucosamine. UTP + N-Acetyl-alpha-D-glucosamine 1-phosphate <=> Diphosphate + UDP-N-acetyl-alpha-D-glucosamine (R00416, EC 2.7.7.23). Catalysed by UDP-N-acetylglucosamine/UDP-N-acetylgalactosamine diphosphorylase: uap1 (103180039), 103184673.

## UDP-Glc biosynthesis, Glc => UDP-Glc (module M00549, complete in this genome)
1) alpha-D-Glucose => alpha-D-Glucose 6-phosphate. ATP + alpha-D-Glucose <=> ADP + alpha-D-Glucose 6-phosphate (R01786, EC 2.7.1.1, 2.7.1.2). Catalysed by hexokinase: 103185836, 103185837, 103190172, 103190173, 103190174, 103190177, 103190178, hk2 (103191025); glucokinase: gck (103187782).
2) alpha-D-Glucose 6-phosphate => D-Glucose 1-phosphate. D-Glucose 1-phosphate <=> alpha-D-Glucose 6-phosphate (R00959, EC 5.4.2.2). Catalysed by phosphoglucomutase: pgm1 (103188820); phosphoglucomutase / phosphopentomutase: pgm2 (103175848).
3) D-Glucose 1-phosphate => UDP-glucose. UTP + D-Glucose 1-phosphate <=> Diphosphate + UDP-glucose (R00289, EC 2.7.7.9). Catalysed by UTP--glucose-1-phosphate uridylyltransferase: ugp2b (103177940).

## GDP-Man biosynthesis, Man => GDP-Man (module M01015, complete in this genome)
1) D-Mannose => D-Mannose 6-phosphate. ATP + D-Mannose <=> ADP + D-Mannose 6-phosphate (R01326, EC 2.7.1.1). Catalysed by hexokinase: 103185836, 103185837, 103190172, 103190173, 103190174, 103190177, 103190178, hk2.
2) D-Mannose 6-phosphate <=> D-Mannose 1-phosphate (R01818, EC 5.4.2.8). Catalysed by phosphomannomutase: pmm2 (103178826), 103189228.
3) D-Mannose 1-phosphate => GDP-mannose. GTP + D-Mannose 1-phosphate <=> Diphosphate + GDP-mannose (R00885, EC 2.7.7.13). Catalysed by mannose-1-phosphate guanylyltransferase: gmppaa (103171895), gmppb (103176754).

## UDP-Gal biosynthesis, Gal => UDP-Gal (module M00554, complete in this genome)
1) alpha-D-Galactose => alpha-D-Galactose 1-phosphate. ATP + alpha-D-Galactose <=> ADP + alpha-D-Galactose 1-phosphate (R01092, EC 2.7.1.6). Catalysed by galactokinase: galk1 (103175641).
2) alpha-D-Galactose 1-phosphate => UDP-alpha-D-galactose. UDP-glucose + alpha-D-Galactose 1-phosphate <=> D-Glucose 1-phosphate + UDP-alpha-D-galactose (R00955, EC 2.7.7.12). Catalysed by UDPglucose--hexose-1-phosphate uridylyltransferase: galt (103184884).

## GDP-L-Fuc biosynthesis, GDP-Man => GDP-L-Fuc (module M01016, complete in this genome)
1) GDP-mannose => GDP-4-dehydro-6-deoxy-D-mannose. GDP-mannose <=> GDP-4-dehydro-6-deoxy-D-mannose + H2O (R00888, EC 4.2.1.47). Catalysed by GDPmannose 4,6-dehydratase: gmds (103188644).
2) GDP-4-dehydro-6-deoxy-D-mannose => GDP-L-fucose. GDP-L-fucose + NADP+ <=> GDP-4-dehydro-6-deoxy-D-mannose + NADPH + H+ (R05692, EC 1.1.1.271). Catalysed by GDP-L-fucose synthase: gfus.1 (103179682).

## GDP-L-Fuc biosynthesis, L-Fuc => GDP-L-Fuc (module M01001, complete in this genome)
1) L-Fucose => L-Fucose 1-phosphate. ATP + L-Fucose <=> ADP + L-Fucose 1-phosphate (R03161, EC 2.7.1.52). Catalysed by fucokinase: fcsk (103186660).
2) L-Fucose 1-phosphate => GDP-L-fucose. GTP + L-Fucose 1-phosphate <=> Diphosphate + GDP-L-fucose (R01951, EC 2.7.7.30). Catalysed by fucose-1-phosphate guanylyltransferase: fpgt (103174745).

## UDP-Xyl/L-Ara biosynthesis, UDP-Glc => UDP-Xyl => UDP-L-Ala (module M00997, partly present)
1) UDP-glucose => UDP-glucuronate. UDP-glucose + H2O + 2 NAD+ <=> UDP-glucuronate + 2 NADH + 2 H+ (R00286, EC 1.1.1.22). Catalysed by UDPglucose 6-dehydrogenase: ugdh (103175860), 103184107.
2) UDP-glucuronate => UDP-D-xylose. UDP-glucuronate <=> UDP-D-xylose + CO2 (R01384, EC 4.1.1.35). Catalysed by UDP-glucuronate decarboxylase: uxs1 (103172247).
3) UDP-D-xylose <=> UDP-L-arabinose. Reaction R01473. No gene is listed for this step.

## UDP-GlcA biosynthesis, myo-inositol => GlcA => UDP-GlcA (module M00994, partly present)
1) myo-Inositol => D-Glucuronate. myo-Inositol + Oxygen <=> D-Glucuronate + H2O (R01184, EC 1.13.99.1). Catalysed by inositol oxygenase: miox (103190008).
2) D-Glucuronate => D-Glucuronate 1-phosphate. ATP + D-Glucuronate <=> ADP + D-Glucuronate 1-phosphate (R01476, EC 2.7.1.43). Catalysed by glucuronokinase: gkup (103190789).
3) D-Glucuronate 1-phosphate => UDP-glucuronate. Reaction R01381. No gene is listed for this step.

## Further reactions
* dTDP-glucose => dTDP-4-oxo-6-deoxy-D-glucose. dTDP-glucose <=> dTDP-4-oxo-6-deoxy-D-glucose + H2O (R06513, EC 4.2.1.46). Catalysed by dTDP-glucose 4,6-dehydratase: 103176912.
* D-Fructose 6-phosphate <=> D-Mannose 6-phosphate. D-Mannose 6-phosphate <=> D-Fructose 6-phosphate (R00772, EC 5.3.1.8). Catalysed by mannose-6-phosphate isomerase: mpi (103188220).
* N-Acetyl-alpha-D-galactosamine 1-phosphate => UDP-N-acetyl-D-galactosamine. UTP + N-Acetyl-alpha-D-galactosamine 1-phosphate <=> Diphosphate + UDP-N-acetyl-D-galactosamine (R10183, EC 2.7.7.83). Catalysed by UDP-N-acetylglucosamine/UDP-N-acetylgalactosamine diphosphorylase: uap1, 103184673.
* D-Mannose 6-phosphate => 3-Deoxy-D-glycero-D-galacto-non-2-ulopyranosonate 9-phosphate. Phosphoenolpyruvate + D-Mannose 6-phosphate + H2O <=> 3-Deoxy-D-glycero-D-galacto-non-2-ulopyranosonate 9-phosphate + Orthophosphate (R11439, EC 2.5.1.132). Catalysed by sialic acid synthase: nansa, 103177633.
* 3-Deoxy-D-glycero-D-galacto-non-2-ulopyranosonate => CMP-3-deoxy-D-glycero-D-galacto-non-2-ulopyranosonate. CTP + 3-Deoxy-D-glycero-D-galacto-non-2-ulopyranosonate <=> Diphosphate + CMP-3-deoxy-D-glycero-D-galacto-non-2-ulopyranosonate (R11441, EC 2.7.7.92). Catalysed by N-acylneuraminate/3-deoxy-D-glycero-D-galacto-nononate cytidylyltransferase: cmasa.
* N-Acetyl-D-glucosamine => N-Acetyl-D-glucosamine 6-phosphate. ATP + N-Acetyl-D-glucosamine <=> ADP + N-Acetyl-D-glucosamine 6-phosphate (R01201, EC 2.7.1.59). Catalysed by N-acetylglucosamine kinase: nagk (103187258).
* UDP-glucose <=> UDP-alpha-D-galactose (R00291, EC 5.1.3.2). Catalysed by UDP-glucose 4-epimerase: gale (103188694).
* alpha-D-Glucose 6-phosphate <=> D-Fructose 6-phosphate (R13199, EC 5.3.1.9). Catalysed by glucose-6-phosphate isomerase: 103188064.
* D-Fructose => D-Fructose 6-phosphate. ATP + D-Fructose <=> ADP + D-Fructose 6-phosphate (R00760, EC 2.7.1.1). Catalysed by hexokinase: 103185836, 103185837, 103190172, 103190173, 103190174, 103190177, 103190178, hk2.
* D-Glucosamine => D-Glucosamine 6-phosphate. ATP + D-Glucosamine <=> ADP + D-Glucosamine 6-phosphate (R01961, EC 2.7.1.1). Catalysed by hexokinase: 103185836, 103185837, 103190172, 103190173, 103190174, 103190177, 103190178, hk2.
* N-Acetyl-D-galactosamine => N-Acetyl-alpha-D-galactosamine 1-phosphate. N-Acetyl-D-galactosamine + ATP <=> N-Acetyl-alpha-D-galactosamine 1-phosphate + ADP (R08967, EC 2.7.1.157). Catalysed by N-acetylgalactosamine kinase: galk2 (103186962).

## Modules complete in this genome
* UDP-Glc biosynthesis, Glc => UDP-Glc (M00549)
* UDP-Gal biosynthesis, Gal => UDP-Gal (M00554)
* UDP-GlcNAc biosynthesis, eukaryotes, Fru-6P => UDP-GlcNAc (M00892)
* CMP-Neu5Ac/Neu5Gc biosynthesis, animals, UDP-GlcNAc => CMP-Neu5Ac => CMP-Neu5Gc (M00955)
* GDP-L-Fuc biosynthesis, GDP-Man => GDP-L-Fuc (M01016)
* UDP-GlcNAc biosynthesis, GlcNAc => UDP-GlcNAc (M01003)
* GDP-Man biosynthesis, Man => GDP-Man (M01015)
* GDP-L-Fuc biosynthesis, L-Fuc => GDP-L-Fuc (M01001)
* GDP-Man biosynthesis, Fru-6P => GDP-Man (M01000)
